Glycolysis/gluconeogenesis in Lactobacillus plantarum subsp plantarum NC8
Subsystem of AGORA2 Lactobacillus plantarum subsp plantarum NC8, a genome-scale metabolic model of Lactobacillus plantarum subsp plantarum NC8, version 2.01. It holds 34 reactions and 85 genes.
Reactions are grouped by the subsystem they have in other AGORA2 strains.

- Water + Salicin 6-phosphate → 2-(Hydroxymethyl)phenol + D-Glucose 6-phosphate in the cytoplasm. 6-phospho-beta-glucosidase (EC 3.2.1.86), encoded by WP_003641574.1 or NC8_RS02210 or NC8_RS02145 or WP_003642889.1 or WP_003643358.1 or WP_003642875.1 or NC8_RS14260 or WP_003643119.1 or NC8_RS04790 or NC8_RS00705 or WP_003642890.1 or WP_003643817.1 or NC8_RS00220 or NC8_RS02205 or WP_003642543.1 or WP_003643415.1 or NC8_RS08785 or WP_003642544.1 or NC8_RS14255.
- D-Glucose 6-phosphate ⇌ beta-D-glucose 6-phosphate in the cytoplasm. alpha-D-Glucose 6-phosphate ketol-isomerase (EC 5.3.1.9), encoded by WP_003644669.1 or NC8_RS13230.
- beta-D-glucose 6-phosphate ⇌ D-Fructose 6-phosphate in the cytoplasm. beta-D-Glucose 6-phosphate ketol-isomerase (EC 5.3.1.9), encoded by WP_003644669.1 or NC8_RS13230.
- ATP + D-Fructose 6-phosphate → ADP + D-Fructose 1,6-bisphosphate + proton in the cytoplasm. Phosphofructokinase (EC 2.7.1.11), encoded by 1036177.3.2196_22.peg.
- D-Fructose 1,6-bisphosphate ⇌ Dihydroxyacetone phosphate + Glyceraldehyde 3-phosphate in the cytoplasm. Fructose-Bisphosphate Aldolase (EC 4.1.2.13), encoded by 1036177.3.891_5.peg.
- Dihydroxyacetone phosphate ⇌ Glyceraldehyde 3-phosphate in the cytoplasm. Triose-Phosphate Isomerase (EC 5.3.1.1), encoded by 1036177.3.1286_45.peg.
- Glyceraldehyde 3-phosphate + Nicotinamide adenine dinucleotide + hydrogenphosphate ⇌ 3-Phospho-D-glyceroyl phosphate + proton + Nicotinamide adenine dinucleotide - reduced in the cytoplasm. Glyceraldehyde-3-Phosphate Dehydrogenase (EC 1.2.1.12, 1.2.1.59), encoded by 1036177.3.1284_11.peg.
- Glyceraldehyde 3-phosphate + Nicotinamide adenine dinucleotide phosphate + hydrogenphosphate ⇌ 3-Phospho-D-glyceroyl phosphate + proton + Nicotinamide adenine dinucleotide phosphate - reduced in the cytoplasm. D-Glyceraldehyde-3-phosphate:NADP+ oxidoreductase(phosphorylating) (EC 1.2.1.13, 1.2.1.59), encoded by 1036177.3.110_12.peg.
- 3-Phospho-D-glycerate + ATP ⇌ 3-Phospho-D-glyceroyl phosphate + ADP in the cytoplasm. Phosphoglycerate Kinase (EC 2.7.2.3), encoded by 1036177.3.1285_30.peg.
- D-Glucose 6-phosphate ⇌ D-Fructose 6-phosphate in the cytoplasm. Glucose-6-Phosphate Isomerase (EC 5.3.1.9), encoded by 1036177.3.2694_27.peg.
- beta D-Glucose 1-phosphate ⇌ beta-D-glucose 6-phosphate in the cytoplasm. phosphoglucomutase (EC 5.4.2.2), encoded by NC8_RS03210 or WP_003641651.1 or NC8_RS02965 or WP_003643642.1 or WP_003643642.1 or NC8_RS02965 or WP_003641651.1 or NC8_RS03210.
- D-Glucose 1-phosphate ⇌ D-Glucose 6-phosphate in the cytoplasm. Phosphoglucomutase (EC 5.4.2.2, 5.4.2.5, 5.4.2.8), encoded by WP_003643964.1 or NC8_RS06170 or WP_003641651.1 or NC8_RS03210 or WP_003643642.1 or NC8_RS02965.
- Water + Salicin 6-phosphate → 2-(Hydroxymethyl)phenol + beta-D-glucose 6-phosphate in the cytoplasm. Salicin 6 phosphate glucohydrolase (EC 3.2.1.86), encoded by NC8_RS14255 or WP_003642544.1 or NC8_RS08785 or WP_003642543.1 or WP_003643415.1 or NC8_RS00220 or NC8_RS02205 or WP_003643817.1 or WP_003642890.1 or NC8_RS00705 or WP_003643119.1 or NC8_RS04790 or WP_003643358.1 or WP_003642875.1 or NC8_RS14260 or WP_003642889.1 or NC8_RS02145 or NC8_RS02210 or WP_003641574.1 or WP_003643415.1 or WP_003642543.1 or NC8_RS00220 or NC8_RS02205 or NC8_RS14255 or WP_003642544.1 or NC8_RS08785 or WP_003642890.1 or WP_003643817.1 or WP_003643119.1 or NC8_RS04790 or WP_003642875.1 or WP_003643358.1 or NC8_RS14260 or NC8_RS00705 or NC8_RS02210 or WP_003641574.1 or WP_003642889.1 or NC8_RS02145.
- Arbutin 6-phosphate + Water → D-Glucose 6-phosphate + Hydroquinone in the cytoplasm. Arbutin 6-phosphate glucohydrolase (EC 3.2.1.86), encoded by WP_003642890.1 or WP_003643817.1 or WP_003642543.1 or WP_003643415.1 or NC8_RS02205 or NC8_RS00220 or NC8_RS14255 or WP_003642544.1 or NC8_RS08785 or NC8_RS02210 or WP_003641574.1 or WP_003642889.1 or NC8_RS02145 or NC8_RS04790 or WP_003643119.1 or NC8_RS14260 or WP_003642875.1 or WP_003643358.1 or NC8_RS00705.
- Arbutin 6-phosphate + Water → beta-D-glucose 6-phosphate + Hydroquinone in the cytoplasm. Arbutin 6-phosphate glucohydrolase (EC 3.2.1.86), encoded by NC8_RS04790 or WP_003643119.1 or NC8_RS14260 or WP_003642875.1 or WP_003643358.1 or NC8_RS00705 or NC8_RS02210 or WP_003641574.1 or WP_003642889.1 or NC8_RS02145 or WP_003643415.1 or WP_003642543.1 or NC8_RS02205 or NC8_RS00220 or NC8_RS14255 or NC8_RS08785 or WP_003642544.1 or WP_003642890.1 or WP_003643817.1 or WP_003643817.1 or WP_003642890.1 or NC8_RS14255 or WP_003642544.1 or NC8_RS08785 or WP_003643415.1 or WP_003642543.1 or NC8_RS02205 or NC8_RS00220 or WP_003642889.1 or NC8_RS02145 or NC8_RS02210 or WP_003641574.1 or NC8_RS00705 or NC8_RS04790 or WP_003643119.1 or NC8_RS14260 or WP_003642875.1 or WP_003643358.1.
- alpha-D-Hexose 1-phosphate ⇌ alpha-D-Hexose 6-phosphate in the cytoplasm. alpha-D-Hexose 1-phosphate 1,6-phosphomutase, encoded by NC8_RS03210 or WP_003641651.1 or NC8_RS02965 or WP_003643642.1.
- Ethanol + Nicotinamide adenine dinucleotide ⇌ Acetaldehyde + proton + Nicotinamide adenine dinucleotide - reduced in the cytoplasm. alcohol dehydrogenase (ethanol) (EC 1.1.1.1, 1.1.1.71), encoded by C7M33_RS07120 or WP_003644328.1 or NC8_RS02740 or NC8_RS09785 or NC8_RS14650 or C7M33_RS09815 or NC8_RS04290 or WP_003643658.1 or WP_003640388.1 or C7M33_RS01395 or C7M33_RS09815 or NC8_RS04290 or C7M33_RS01395 or WP_003643658.1 or WP_003640388.1 or C7M33_RS07120 or WP_003644328.1 or NC8_RS02740 or NC8_RS09785 or NC8_RS14650.
- Acetaldehyde + Water + Nicotinamide adenine dinucleotide → Acetate + 2 proton + Nicotinamide adenine dinucleotide - reduced in the cytoplasm. Aldehyde Dehydrogenase (Acetaldehyde, NAD) (EC 1.2.1.3, 1.2.1.5), encoded by NC8_RS03140.
- Acetate + ATP + Coenzyme A → Acetyl-CoA + AMP + Diphosphate in the cytoplasm. Acetyl Coenzyme A Synthetase (EC 6.2.1.1), no gene assigned.
- S-Acetyldihydrolipoamide + Coenzyme A ⇌ Acetyl-CoA + dihydrolipoamide in the cytoplasm. pyruvate dehydrogenase (dihydrolipoamide) reversible (EC 2.3.1.12), encoded by NC8_RS12020.
- dihydrolipoamide + Nicotinamide adenine dinucleotide → proton + lipoamide + Nicotinamide adenine dinucleotide - reduced in the cytoplasm. pyruvate dehydrogenase (dihydrolipoamide dehydrogenase) (EC 1.8.1.4), encoded by NC8_RS12015.
- D-Glyceraldehyde + Water + Nicotinamide adenine dinucleotide → D-glycerate + 2 proton + Nicotinamide adenine dinucleotide - reduced in the cytoplasm. aldehyde dehydrogenase D glyceraldehyde NAD, encoded by NC8_RS03140.
- 6-Phospho-beta-D-glucosyl-(1,4)-D-glucose + Water → D-Glucose 6-phosphate + D-glucose in the cytoplasm. 6-phospho-beta-glucosidase (EC 3.2.1.86), encoded by WP_003641574.1 or NC8_RS02210 or NC8_RS02145 or WP_003642889.1 or NC8_RS14260 or WP_003643358.1 or WP_003642875.1 or NC8_RS04790 or WP_003643119.1 or NC8_RS00705 or WP_003642890.1 or WP_003643817.1 or NC8_RS02205 or NC8_RS00220 or WP_003643415.1 or WP_003642543.1 or WP_003642544.1 or NC8_RS08785 or NC8_RS14255 or NC8_RS04790 or WP_003643119.1 or NC8_RS14260 or WP_003643358.1 or WP_003642875.1 or NC8_RS00705 or NC8_RS02210 or WP_003641574.1 or WP_003642889.1 or NC8_RS02145 or WP_003643415.1 or WP_003642543.1 or NC8_RS02205 or NC8_RS00220 or NC8_RS14255 or WP_003642544.1 or NC8_RS08785 or WP_003642890.1 or WP_003643817.1.
- beta D-glucose ⇌ D-glucose in the cytoplasm. aldose 1-epimerase (glucose), reversible (EC 5.1.3.3), encoded by NC8_RS10065 or NC8_RS06440 or NC8_RS02030.
- ATP + D-glucose → ADP + D-Glucose 6-phosphate + proton in the cytoplasm. Hexokinase (D-Glucose:ATP) (EC 2.7.1.1, 2.7.1.2), encoded by NC8_RS09395 or C7M33_RS12960.
- D-Glycerate 2-phosphate ⇌ Water + Phosphoenolpyruvate in the cytoplasm. Enolase (EC 4.2.1.11), encoded by 1036177.3.1287_3.peg or 1036177.3.1818_3.peg or 1036177.3.2218_3.peg.
- ADP + proton + Phosphoenolpyruvate → ATP + Pyruvate in the cytoplasm. Pyruvate Kinase (EC 2.7.1.40), encoded by 1036177.3.2195_36.peg.
- L-lactate + Nicotinamide adenine dinucleotide ⇌ proton + Nicotinamide adenine dinucleotide - reduced + Pyruvate in the cytoplasm. L-Lactate Dehydrogenase (EC 1.1.1.27), encoded by WP_003644197.1 or WP_003642078.1 or NC8_RS08135 or NC8_RS12965 or WP_003643761.1 or NC8_RS05140 or NC8_RS07530 or WP_003644108.1 or NC8_RS04400 or C7M33_RS01405 or NC8_RS12010 or NC8_RS12965 or WP_003642078.1 or WP_003644197.1 or NC8_RS08135 or WP_003643761.1 or NC8_RS12010 or C7M33_RS01405 or WP_003644108.1 or NC8_RS04400 or NC8_RS07530 or NC8_RS05140.
- ATP + Water + Pyruvate → AMP + 2 proton + Phosphoenolpyruvate + hydrogenphosphate in the cytoplasm. phosphoenolpyruvate synthase (EC 2.7.9.2), encoded by NC8_RS10780 or WP_003640616.1.
- ATP + D-Fructose 1-phosphate → ADP + D-Fructose 1,6-bisphosphate + proton in the cytoplasm. fructose-1-phosphate kinase (EC 2.7.1.56), encoded by ((NC8_RS11785 or pfkB) and unknown gene) or NC8_RS02005 or C7M33_RS05485.
- ATP + D-Glucose 1-phosphate + proton → ADP alpha-D-glucoside(2-) + Diphosphate in the cytoplasm. glucose-1-phosphate adenylyltransferase (EC 2.7.7.27), encoded by (glgD or C7M33_RS06385 or NC8_RS02935) and NC8_RS02940.
- ATP + beta D-glucose → ADP + beta-D-glucose 6-phosphate + proton in the cytoplasm. ATPD-glucose 6-phosphotransferase (EC 2.7.1.1), encoded by C7M33_RS12960 or NC8_RS09395.
- ATP + D-Tagatose 6-phosphate → ADP + proton + D-Tagatose 1,6-biphosphate in the cytoplasm. Phosphofructokinase (EC 2.7.1.11), encoded by (unknown gene and (pfkB or NC8_RS11785)) or NC8_RS10725 or NC8_RS07160 or NC8_RS08535 or C7M33_RS05485 or NC8_RS02005.
- D-Glycerate 2-phosphate ⇌ 3-Phospho-D-glycerate in the cytoplasm. Phosphoglycerate Mutase (EC 5.4.2.1, 5.4.2.11, 5.4.2.12), encoded by 1036177.3.1166_33.peg or 1036177.3.1383_33.peg or 1036177.3.1384_33.peg or 1036177.3.177_33.peg or 1036177.3.786_33.peg.